One subsystem of Path2Models BMID000000141754, a genome-scale metabolic model of Aliivibrio salmonicida (strain LFI1238): 1 reaction and 1 gene.
The model assigns no subsystems; reactions are grouped by the KEGG pathway of their KEGG reaction, so a group may be only a fragment of its pathway. Arrows are two-way because the pipeline did not curate directions.

1. Phosphatidylcholine 2-acylhydrolase, EC 3.1.1.4
   linoleate + 1-acylglycerophosphocholine <-> a 1,2-diacyl-sn-glycero-3-phosphocholine + H2O  (intracellular)
   Genes: VSAL_I1995

Subsystem: Linoleic acid metabolism